# Cardiolipin Biosynthesis CL(8:0/11:0/i-13:0/i-14:0) (SMP0304723)

Organism: Mus musculus
Category: Metabolite Pathway / Metabolic

## Summary
Cardiolipin (CL) is an important component of the inner mitochondrial membrane where it constitutes about 20% of the total lipid composition. It is essential for the optimal function of numerous enzymes that are involved in mitochondrial energy metabolism (Wikipedia). Cardiolipin biosynthesis occurs mainly in the mitochondria, but there also exists an alternative synthesis route for CDP-diacylglycerol that takes place in the endoplasmic reticulum. This second route may supplement this pathway. All membrane-localized enzymes are coloured dark green in the image. First, dihydroxyacetone phosphate (or glycerone phosphate) from glycolysis is used by the cytosolic enzyme glycerol-3-phosphate dehydrogenase [NAD(+)] to synthesize sn-glycerol 3-phosphate. Second, the mitochondrial outer membrane enzyme glycerol-3-phosphate acyltransferase esterifies an acyl-group to the sn-1 position of sn-glycerol 3-phosphate to form 1-acyl-sn-glycerol 3-phosphate (lysophosphatidic acid or LPA). Third, the enzyme 1-acyl-sn-glycerol-3-phosphate acyltransferase converts LPA into phosphatidic acid (PA or 1,2-diacyl-sn-glycerol 3-phosphate) by esterifying an acyl-group to the sn-2 position of the glycerol backbone. PA is then transferred to the inner mitochondrial membrane to continue cardiolipin synthesis. Fourth, magnesium-dependent phosphatidate cytidylyltransferase catalyzes the conversion of PA into CDP-diacylglycerol. Fifth, CDP-diacylglycerol--glycerol-3-phosphate 3-phosphatidyltransferase synthesizes phosphatidylglycerophosphate (PGP). Sixth, phosphatidylglycerophosphatase and protein-tyrosine phosphatase dephosphorylates PGP to form phosphatidylglycerol (PG). Last, cardiolipin synthase catalyzes the synthesis of cardiolipin by transferring a phosphatidyl group from a second CDP-diacylglycerol to PG. It requires a divalent metal cation cofactor.

## References
PMID 3027100, PMID 3755721, PMID 3015943, PMID 1721057, PMID 16682971, PMID 16141072